# Lysine biosynthesis - Dehalococcoides mccartyi CG4
KEGG pathway dmy00300
Organism: Dehalococcoides mccartyi CG4 (Prokaryotes > Bacteria > Chloroflexota > Dehalococcoides)
Derived from the reference map by orthology, which does not show that the pathway is active here.
Class: Metabolism > Amino acid metabolism

[Lysine biosynthesis, DAP aminotransferase pathway, aspartate => lysine (module M00527, complete in this genome)]
Step 1: L-Aspartate => 4-Phospho-L-aspartate. ATP + L-Aspartate <=> ADP + 4-Phospho-L-aspartate (R00480, EC 2.7.2.4). Catalysed by aspartate kinase: X793_07535.
Step 2: 4-Phospho-L-aspartate => L-Aspartate 4-semialdehyde. L-Aspartate 4-semialdehyde + Orthophosphate + NADP+ <=> 4-Phospho-L-aspartate + NADPH + H+ (R02291, EC 1.2.1.11). Catalysed by aspartate-semialdehyde dehydrogenase: X793_04590.
Step 3: L-Aspartate 4-semialdehyde => (2S,4S)-4-Hydroxy-2,3,4,5-tetrahydrodipicolinate. L-Aspartate 4-semialdehyde + Pyruvate <=> (2S,4S)-4-Hydroxy-2,3,4,5-tetrahydrodipicolinate + H2O (R10147, EC 4.3.3.7). Catalysed by 4-hydroxy-tetrahydrodipicolinate synthase: X793_04595.
Step 4: (2S,4S)-4-Hydroxy-2,3,4,5-tetrahydrodipicolinate => 2,3,4,5-Tetrahydrodipicolinate. 2,3,4,5-Tetrahydrodipicolinate + NAD+ + H2O <=> (2S,4S)-4-Hydroxy-2,3,4,5-tetrahydrodipicolinate + NADH + H+ (R04198, EC 1.17.1.8). Catalysed by 4-hydroxy-tetrahydrodipicolinate reductase: X793_04585. Alternatively: 2,3,4,5-Tetrahydrodipicolinate + NADP+ + H2O <=> (2S,4S)-4-Hydroxy-2,3,4,5-tetrahydrodipicolinate + NADPH + H+ (R04199, EC 1.17.1.8). Catalysed by 4-hydroxy-tetrahydrodipicolinate reductase: X793_04585.
Step 5: 2,3,4,5-Tetrahydrodipicolinate <=> LL-2,6-Diaminoheptanedioate. LL-2,6-Diaminoheptanedioate + 2-Oxoglutarate <=> 2,3,4,5-Tetrahydrodipicolinate + L-Glutamate + H2O (R07613, EC 2.6.1.83). Catalysed by LL-diaminopimelate aminotransferase: X793_03170.
Step 6: LL-2,6-Diaminoheptanedioate <=> meso-2,6-Diaminoheptanedioate (R02735, EC 5.1.1.7). Catalysed by diaminopimelate epimerase: X793_03175.
Step 7: meso-2,6-Diaminoheptanedioate => L-Lysine. meso-2,6-Diaminoheptanedioate <=> L-Lysine + CO2 (R00451, EC 4.1.1.20). Catalysed by diaminopimelate decarboxylase: X793_02345.

[Further reactions]
* N-Succinyl-2-L-amino-6-oxoheptanedioate <=> N-Succinyl-LL-2,6-diaminoheptanedioate. N-Succinyl-LL-2,6-diaminoheptanedioate + 2-Oxoglutarate <=> N-Succinyl-2-L-amino-6-oxoheptanedioate + L-Glutamate (R04475, EC 2.6.1.17). Catalysed by acetylornithine/N-succinyldiaminopimelate aminotransferase: X793_05750.
* L-Homoserine <=> L-Aspartate 4-semialdehyde. L-Homoserine + NAD+ <=> L-Aspartate 4-semialdehyde + NADH + H+ (R01773, EC 1.1.1.3). Catalysed by homoserine dehydrogenase: X793_05460.
* L-Homoserine <=> L-Aspartate 4-semialdehyde. L-Homoserine + NADP+ <=> L-Aspartate 4-semialdehyde + NADPH + H+ (R01775, EC 1.1.1.3). Catalysed by homoserine dehydrogenase: X793_05460.

[Modules complete in this genome]
* Lysine biosynthesis, DAP aminotransferase pathway, aspartate => lysine (M00527)
